MetaCyc:gluconeogenesis I in an organism or community that the file does not name
Subsystem of Model Exported from COBRA Toolbox (emilpaulitz/PCM), a genome-scale metabolic model of an organism or community that the file does not name. It holds 29 reactions and 14 genes.

1. ATP:pyruvate,water phosphotransferase (R00199), EC 2.7.9.2
   H2O, water + Adenosine 5-triphosphate + Pyruvate + 0.447474 prot_standard -> Adenosine 5-monophosphate + Orthophosphate + Phosphoenolpyruvate + 2 H+, proton  (chloroplast)
   Rhea 11364, 11365; KEGG R00199; MetaNetX MNXR103140
   Note: Evidence and GPR from Uniprot or BRENDA

2. 2-phospho-D-glycerate hydro-lyase (phosphoenolpyruvate-forming) (reversible) (R00658_REV), EC 4.2.1.11
   H2O, water + Phosphoenolpyruvate + 0.349452 prot_G00368 -> 2-Phosphoglycerate  (chloroplast)
   Genes: ATTul_0_1G66540
   Rhea 10164, 10165; KEGG R00658; MetaNetX MNXR97932

3. 2-phospho-D-glycerate hydro-lyase (phosphoenolpyruvate-forming) (R00658), EC 4.2.1.11
   2-Phosphoglycerate + 0.0517645 prot_G00368 -> H2O, water + Phosphoenolpyruvate  (chloroplast)
   Genes: ATTul_0_1G66540
   Rhea 10164, 10165; KEGG R00658; MetaNetX MNXR97932

4. D-Fructose-1,6-bisphosphate 1-phosphohydrolase (R00762), EC 3.1.3.11
   H2O, water + Fructose 1,6-bisphosphate + 4.18011 prot_G00896 -> Orthophosphate + 2 H+, proton + D-Fructose 6-phosphate  (chloroplast)
   Genes: ATTul_0_3G49050
   Rhea 11064, 11065; KEGG R00762; MetaNetX MNXR147046

5. (S)-malate:NAD+ oxidoreductase (reversible) (R00342_REV), EC 1.1.1.37
   NADH + Oxaloacetate + H+, proton + 0.0021426 prot_G00726 -> Malate + NAD+  (chloroplast)
   Genes: ATTul_0_3G42780
   Rhea 21432, 21433; KEGG R00342; MetaNetX MNXR101439

6. (S)-malate:NAD+ oxidoreductase (decarboxylating) (R00214), EC 1.1.1.38, 1.1.1.39
   Malate + NAD+ + 0.447474 prot_standard -> NADH + Pyruvate + CO2, carbon dioxide  (chloroplast)
   Rhea 12653, 12654; KEGG R00214; MetaNetX MNXR101446
   Note: Imported from aragem model, gpr from Uniprot

7. (S)-malate:NAD+ oxidoreductase (R00342), EC 1.1.1.37
   Malate + NAD+ + 0.00206286 prot_G00726 -> NADH + Oxaloacetate + H+, proton  (chloroplast)
   Genes: ATTul_0_3G42780
   Rhea 21432, 21433; KEGG R00342; MetaNetX MNXR101439

8. D-glyceraldehyde-3-phosphate:NAD+ oxidoreductase (phosphorylating) (reversible) (R01061_REV_EXP_1), EC 1.2.1.12, 1.2.1.59
   NADH + H+, proton + 3-Phospho-D-glyceroyl phosphate + 0.140667 prot_G00036 -> Orthophosphate + Glyceraldehyde 3-phosphate + NAD+  (chloroplast)
   Genes: ATTul_0_1G25090
   Rhea 10300, 10301; KEGG R01061; MetaNetX MNXR191943

9. D-glyceraldehyde-3-phosphate aldose-ketose-isomerase (R01015), EC 5.3.1.1
   Glyceraldehyde 3-phosphate + 0.00227774 prot_G00572 -> glycerone phosphate  (chloroplast)
   Genes: ATTul_0_2G21180
   Rhea 18585, 18586; KEGG R01015; MetaNetX MNXR146574

10. D-glyceraldehyde-3-phosphate aldose-ketose-isomerase (reversible) (R01015_REV), EC 5.3.1.1
   glycerone phosphate + 0.00711163 prot_G00572 -> Glyceraldehyde 3-phosphate  (chloroplast)
   Genes: ATTul_0_2G21180
   Rhea 18585, 18586; KEGG R01015; MetaNetX MNXR146574

11. D-glyceraldehyde-3-phosphate:NAD+ oxidoreductase (phosphorylating) (R01061_EXP_1), EC 1.2.1.12, 1.2.1.59
   Orthophosphate + Glyceraldehyde 3-phosphate + NAD+ + 0.0862292 prot_G00036 -> NADH + H+, proton + 3-Phospho-D-glyceroyl phosphate  (chloroplast)
   Genes: ATTul_0_1G25090
   Rhea 10300, 10301; KEGG R01061; MetaNetX MNXR191943

12. D-glyceraldehyde-3-phosphate:NAD+ oxidoreductase (phosphorylating) (reversible) (R01061_REV_EXP_2), EC 1.2.1.12, 1.2.1.59
   NADH + H+, proton + 3-Phospho-D-glyceroyl phosphate + 0.140475 prot_G00385 -> Orthophosphate + Glyceraldehyde 3-phosphate + NAD+  (chloroplast)
   Genes: ATTul_0_1G71750
   Rhea 10300, 10301; KEGG R01061; MetaNetX MNXR191943

13. D-glyceraldehyde-3-phosphate:NAD+ oxidoreductase (phosphorylating) (R01061_EXP_2), EC 1.2.1.12, 1.2.1.59
   Orthophosphate + Glyceraldehyde 3-phosphate + NAD+ + 0.0861111 prot_G00385 -> NADH + H+, proton + 3-Phospho-D-glyceroyl phosphate  (chloroplast)
   Genes: ATTul_0_1G71750
   Rhea 10300, 10301; KEGG R01061; MetaNetX MNXR191943

14. D-fructose-1,6-bisphosphate D-glyceraldehyde-3-phosphate-lyase (glycerone-phosphate-forming) (reversible) (R01068_REV_EXP_1), EC 4.1.2.13
   4 H+, proton + glycerone phosphate + Glyceraldehyde 3-phosphate + 1.22417 prot_G00484 -> Fructose 1,6-bisphosphate  (chloroplast)
   Genes: ATTul_0_2G10320
   Rhea 14729, 14730; KEGG R01068; MetaNetX MNXR153519

15. D-fructose-1,6-bisphosphate D-glyceraldehyde-3-phosphate-lyase (glycerone-phosphate-forming) (R01068_EXP_1), EC 4.1.2.13
   Fructose 1,6-bisphosphate + 0.151835 prot_G00484 -> 4 H+, proton + glycerone phosphate + Glyceraldehyde 3-phosphate  (chloroplast)
   Genes: ATTul_0_2G10320
   Rhea 14729, 14730; KEGG R01068; MetaNetX MNXR153519

16. D-fructose-1,6-bisphosphate D-glyceraldehyde-3-phosphate-lyase (glycerone-phosphate-forming) (reversible) (R01068_REV_EXP_2), EC 4.1.2.13
   4 H+, proton + glycerone phosphate + Glyceraldehyde 3-phosphate + 1.24014 prot_G00618 -> Fructose 1,6-bisphosphate  (chloroplast)
   Genes: ATTul_0_2G21350
   Rhea 14729, 14730; KEGG R01068; MetaNetX MNXR153519

17. D-fructose-1,6-bisphosphate D-glyceraldehyde-3-phosphate-lyase (glycerone-phosphate-forming) (R01068_EXP_2), EC 4.1.2.13
   Fructose 1,6-bisphosphate + 0.153816 prot_G00618 -> 4 H+, proton + glycerone phosphate + Glyceraldehyde 3-phosphate  (chloroplast)
   Genes: ATTul_0_2G21350
   Rhea 14729, 14730; KEGG R01068; MetaNetX MNXR153519

18. D-fructose-1,6-bisphosphate D-glyceraldehyde-3-phosphate-lyase (glycerone-phosphate-forming) (reversible) (R01068_REV_EXP_3), EC 4.1.2.13
   4 H+, proton + glycerone phosphate + Glyceraldehyde 3-phosphate + 1.24274 prot_G01101 -> Fructose 1,6-bisphosphate  (chloroplast)
   Genes: ATTul_0_4G46450
   Rhea 14729, 14730; KEGG R01068; MetaNetX MNXR153519

19. D-fructose-1,6-bisphosphate D-glyceraldehyde-3-phosphate-lyase (glycerone-phosphate-forming) (R01068_EXP_3), EC 4.1.2.13
   Fructose 1,6-bisphosphate + 0.154139 prot_G01101 -> 4 H+, proton + glycerone phosphate + Glyceraldehyde 3-phosphate  (chloroplast)
   Genes: ATTul_0_4G46450
   Rhea 14729, 14730; KEGG R01068; MetaNetX MNXR153519

20. ATP:3-phospho-D-glycerate 1-phosphotransferase (reversible) (R01512_REV_EXP_1), EC 2.7.2.3
   Adenosine 5-diphosphate + 3-Phospho-D-glyceroyl phosphate + 0.00435667 prot_G00325 -> Adenosine 5-triphosphate + 3-Phosphoglycerate  (chloroplast)
   Genes: ATTul_0_1G51580
   Rhea 14801, 14802; KEGG R01512; MetaNetX MNXR191159

21. ATP:3-phospho-D-glycerate 1-phosphotransferase (R01512_EXP_1), EC 2.7.2.3
   Adenosine 5-triphosphate + 3-Phosphoglycerate + 0.135432 prot_G00325 -> Adenosine 5-diphosphate + 3-Phospho-D-glyceroyl phosphate  (chloroplast)
   Genes: ATTul_0_1G51580
   Rhea 14801, 14802; KEGG R01512; MetaNetX MNXR191159

22. ATP:3-phospho-D-glycerate 1-phosphotransferase (reversible) (R01512_REV_EXP_2), EC 2.7.2.3
   Adenosine 5-diphosphate + 3-Phospho-D-glyceroyl phosphate + 0.00435878 prot_G00917 -> Adenosine 5-triphosphate + 3-Phosphoglycerate  (chloroplast)
   Genes: ATTul_0_3G21570
   Rhea 14801, 14802; KEGG R01512; MetaNetX MNXR191159

23. ATP:3-phospho-D-glycerate 1-phosphotransferase (R01512_EXP_2), EC 2.7.2.3
   Adenosine 5-triphosphate + 3-Phosphoglycerate + 0.135498 prot_G00917 -> Adenosine 5-diphosphate + 3-Phospho-D-glyceroyl phosphate  (chloroplast)
   Genes: ATTul_0_3G21570
   Rhea 14801, 14802; KEGG R01512; MetaNetX MNXR191159

24. D-phosphoglycerate 2,3-phosphomutase (reversible) (R01518_REV_EXP_1), EC 5.4.2.11, 5.4.2.12
   3-Phosphoglycerate + 0.01638 prot_G00055 -> 2-Phosphoglycerate  (chloroplast)
   Genes: ATTul_0_1G30610
   Rhea 15901, 15902; KEGG R01518; MetaNetX MNXR102547

25. D-phosphoglycerate 2,3-phosphomutase (R01518_EXP_1), EC 5.4.2.11, 5.4.2.12
   2-Phosphoglycerate + 0.00271293 prot_G00055 -> 3-Phosphoglycerate  (chloroplast)
   Genes: ATTul_0_1G30610
   Rhea 15901, 15902; KEGG R01518; MetaNetX MNXR102547

26. D-phosphoglycerate 2,3-phosphomutase (reversible) (R01518_REV_EXP_2), EC 5.4.2.11, 5.4.2.12
   3-Phosphoglycerate + 0.016358 prot_G00349 -> 2-Phosphoglycerate  (chloroplast)
   Genes: ATTul_0_1G70340
   Rhea 15901, 15902; KEGG R01518; MetaNetX MNXR102547

27. D-phosphoglycerate 2,3-phosphomutase (R01518_EXP_2), EC 5.4.2.11, 5.4.2.12
   2-Phosphoglycerate + 0.00270929 prot_G00349 -> 3-Phosphoglycerate  (chloroplast)
   Genes: ATTul_0_1G70340
   Rhea 15901, 15902; KEGG R01518; MetaNetX MNXR102547

28. alpha-D-Glucose 6-phosphate ketol-isomerase (reversible) (R02740_REV), EC 5.3.1.9
   D-Fructose 6-phosphate + 0.0239154 prot_G01107 -> alpha-D-Glucose 6-phosphate  (chloroplast)
   Genes: ATTul_0_4G31990
   Rhea 11816, 11817; KEGG R02740; MetaNetX MNXR197739

29. alpha-D-Glucose 6-phosphate ketol-isomerase (R02740), EC 5.3.1.9
   alpha-D-Glucose 6-phosphate + 0.00466817 prot_G01107 -> D-Fructose 6-phosphate  (chloroplast)
   Genes: ATTul_0_4G31990
   Rhea 11816, 11817; KEGG R02740; MetaNetX MNXR197739

Genes: ATTul_0_3G42780, ATTul_0_1G66540, ATTul_0_3G49050, ATTul_0_2G21180, ATTul_0_1G25090, ATTul_0_1G71750, ATTul_0_2G10320, ATTul_0_2G21350, ATTul_0_4G46450, ATTul_0_1G51580, ATTul_0_3G21570, ATTul_0_1G30610, ATTul_0_1G70340, ATTul_0_4G31990